One subsystem of Path2Models BMID000000141737, a genome-scale metabolic model of Francisella tularensis subsp. holarctica (strain FTNF002-00 / FTA): 5 reactions and 3 genes.
The model assigns no subsystems; reactions are grouped by the KEGG pathway of their KEGG reaction, so a group may be only a fragment of its pathway. Arrows are two-way because the pipeline did not curate directions.

1. Hydrogen selenide:NADP+ oxidoreductase, EC 1.8.1.2, 1.8.1.9
   2 H(+) + 3 H2O + 3 NADP(+) + hydrogen selenide ⇌ 5 H(+) + selenous acid + 3 NADPH  (intracellular)
   Genes: FTA_1656

2. Selenomethionine:tRNAMet ligase (AMP-forming), EC 6.1.1.10
   diphosphate(3-) + AMP + Sem-tRNA(Met) ⇌ L-selenomethionine + ATP + tRNA(Met)  (intracellular)
   Genes: FTA_0468

3. L-selenocysteine selenide-lyase (L-alanine-forming), EC 4.4.1.16
   H(+) + L-alanine zwitterion + an oxidized electron acceptor + hydrogen selenide ⇌ AH2 + L-selenocysteine zwitterion  (intracellular)
   Genes: FTA_1408

4. Se-methyl-L-selenocysteine methaneselenol-lyase (deaminating; pyruvate-forming), EC 4.4.1.16
   H2O + Se-methyl-L-selenocysteine zwitterion ⇌ NH4(+) + pyruvate + methylselenol  (intracellular)
   Genes: FTA_1408

5. methaneselenol:NADP+ oxidoreductase, EC 1.8.1.9
   2 H2O + 2 NADP(+) + methylselenol ⇌ 2 H(+) + Methylselenic acid + 2 NADPH  (intracellular)
   Genes: FTA_1656

Subsystem: Selenocompound metabolism